matlab_r5 (LabFisUFV/lista-GEM): genome-scale metabolic model of an organism or community that the file does not name
File matlab_r5.mat in the GitHub repository LabFisUFV/lista-GEM.

The model has 2831 reactions, 2328 metabolites and 924 genes. Metabolites by compartment: cytoplasm 681, mitochondrion 322, endoplasmic reticulum membrane 244, extracellular 157, mitochondrial membrane 138, lipid particle 135, peroxisome 129, endoplasmic reticulum 121, cell envelope 108, vacuolar membrane 82, nucleus 75, Golgi 53, Golgi membrane 47, vacuole 36.
The model file names no subsystems; reactions are grouped by the subsystem or pathway that their identifiers have in BiGG, VMH, KEGG or MetaCyc, so a group may be only a fragment of its pathway.

Subsystems (reactions, genes):
- Transport: 955, 207
- Reactions with no subsystem: 807, 205
- Biosynthesis of secondary metabolites: 374, 234
- Biosynthesis of antibiotics: 268, 200
- Exchange and demand reactions: 152, 0
- Biosynthesis of amino acids: 138, 110
- Carbon metabolism: 94, 91
- Purine metabolism: 85, 50
- Fatty acid metabolism: 76, 19
- Sphingolipid metabolism: 75, 9
- Pyrimidine metabolism: 72, 25
- Biosynthesis of unsaturated fatty acids: 69, 12
- Gluconeogenesis: 64, 56
- Glycolysis: 64, 56
- Fatty acid degradation: 60, 18
- Fatty acid degradation (mitochondrial): 60, 12
- 2-Oxocarboxylic acid metabolism: 54, 32
- Peroxisome: 52, 18
- Cysteine and methionine metabolism: 49, 32
- Valine, leucine and isoleucine degradation: 43, 25
- Pyruvate metabolism: 40, 48
- Terpenoid backbone biosynthesis: 35, 16
- Fatty acid elongation: 35, 8
- Tyrosine metabolism: 33, 17
- Glycine, serine and threonine metabolism: 33, 36
- Aminoacyl-tRNA biosynthesis: 33, 32
- Phenylalanine, tyrosine and tryptophan biosynthesis: 32, 20
- Steroid biosynthesis: 32, 19
- Alanine, aspartate and glutamate metabolism: 29, 30
- Arginine and proline metabolism: 28, 20
- Glyoxylate and dicarboxylate metabolism: 27, 28
- Citrate cycle (TCA cycle): 25, 27
- Pantothenate and CoA biosynthesis: 24, 15
- Tryptophan metabolism: 24, 24
- Nicotinate and nicotinamide metabolism: 24, 19
- Valine, leucine and isoleucine biosynthesis: 22, 12
- Pentose phosphate pathway: 22, 22
- Arginine biosynthesis: 22, 16
- One carbon pool by folate: 21, 13
- Amino sugar and nucleotide sugar metabolism: 21, 25
- Histidine metabolism: 20, 15
- Glutathione metabolism: 20, 18
- Starch and sucrose metabolism: 19, 38
- Fructose and mannose metabolism: 19, 32
- Phenylalanine metabolism: 18, 14
- Lysine degradation: 18, 21
- Pentose and glucuronate interconversions: 18, 38
- Lysine biosynthesis: 16, 19
- Propanoate metabolism: 16, 30
- beta-Alanine metabolism: 16, 15
- Glycerolipid metabolism: 16, 32
- Porphyrin and chlorophyll metabolism: 14, 14
- Galactose metabolism: 14, 27
- Thiamine metabolism: 13, 7
- Riboflavin metabolism: 12, 9
- Folate biosynthesis: 12, 8
- Sulfur metabolism: 12, 21
- Butanoate metabolism: 10, 18
- Selenocompound metabolism: 10, 10
- Oxidative phosphorylation: 9, 15
- Vitamin B6 metabolism: 8, 4
- Alkane metabolism: 8, 7
- Transport between c and erm: 8, 0
- Transport between c and ce: 8, 0
- Glycerophospholipid metabolism: 7, 5
- MAPK signaling pathway - yeast: 6, 17
- Autophagy - yeast: 6, 3
- Ubiquinone and other terpenoid-quinone biosynthesis: 5, 4
- Glycosylphosphatidylinositol (GPI)-anchor biosynthesis: 5, 6
- Meiosis - yeast: 5, 13
- Synthesis and degradation of ketone bodies: 4, 5
- Fatty acid biosynthesis: 4, 6
- Biotin metabolism: 4, 4
- Longevity regulating pathway - multiple species: 4, 6
- Nitrogen metabolism: 4, 4
- C5-Branched dibasic acid metabolism: 3, 4
- Monobactam biosynthesis: 3, 4
- N-Glycan biosynthesis: 3, 3
- RNA degradation: 3, 2
- Inositol phosphate metabolism: 3, 5
- Sesquiterpenoid and triterpenoid biosynthesis: 3, 2
- Transport, extracellular: 3, 12
- Atrazine degradation: 2, 3
- Other types of O-glycan biosynthesis: 2, 11
- Various types of N-glycan biosynthesis: 2, 9
- Carbapenem biosynthesis: 2, 2
- Taurine and hypotaurine metabolism: 2, 3
- Phosphonate and phosphinate metabolism: 2, 2
- Phagosome: 2, 0
- Mannose type O-glycan biosynthesis: 1, 3
- Phosphatidylinositol signaling system: 1, 1
- Fatty acid degradation (peroxisome): 1, 1
- Cell cycle - yeast: 1, 1
- Sulfur relay system: 1, 2
- 1.14.19.1: 1, 0

Biomass reaction biomass pseudoreaction: 129.7 ATP + 129.7 H2O + 0.00099 riboflavin + 0.02 sulphate + lipid + 1e-06 heme a + protein + carbohydrate + RNA + DNA => 129.7 ADP + 129.7 H+ + 129.7 phosphate + biomass